minimal_trustworthy_baseline_v1 (nk17111025-hub/ATCC23270-GEM): Citric Acid Cycle
Organism: an organism or community that the file does not name
5 reactions.
The model file names no subsystems; reactions are grouped by the subsystem or pathway that their identifiers have in BiGG, VMH, KEGG or MetaCyc, so a group may be only a fragment of its pathway.

- L-Malate ⇌ H2O + Fumarate in the cytoplasm. fumarase (EC 4.2.1.2), no gene assigned.
- NADP + Isocitrate ⇌ CO2 + 2-Oxoglutarate + NADPH in the cytoplasm. isocitrate dehydrogenase (NADP) (EC 1.1.1.42), no gene assigned.
- NAD + L-Malate ⇌ H+ + NADH + Oxaloacetate in the cytoplasm. malate dehydrogenase (EC 1.1.1.299, 1.1.1.37), no gene assigned.
- H2O + Acetyl-CoA + Oxaloacetate → H+ + CoA + Citrate in the cytoplasm. citrate synthase (EC 2.3.3.1, 2.3.3.16, 2.3.3.3), no gene assigned.
- ATP + CoA + Succinate ⇌ Orthophosphate + ADP + Succinyl-CoA in the cytoplasm. succinyl-CoA synthetase (ADP-forming) (EC 6.2.1.5), no gene assigned.